Peptidoglycan biosynthesis - Listeria monocytogenes Lm60 (serotype 1/2a)
KEGG pathway lmom00550
Organism: Listeria monocytogenes Lm60 (serotype 1/2a) (Prokaryotes > Bacteria > Bacilli > Listeria)
Derived from the reference map by orthology, which does not show that the pathway is active here.
Class: Metabolism > Glycan biosynthesis and metabolism

[Reactions]
* UDP-N-acetyl-alpha-D-glucosamine => UDP-N-acetyl-3-(1-carboxyvinyl)-D-glucosamine. Phosphoenolpyruvate + UDP-N-acetyl-alpha-D-glucosamine <=> UDP-N-acetyl-3-(1-carboxyvinyl)-D-glucosamine + Orthophosphate (R00660, EC 2.5.1.7). Catalysed by UDP-N-acetylglucosamine 1-carboxyvinyltransferase: IJ09_12040, IJ09_12175.
* UDP-N-acetyl-3-(1-carboxyvinyl)-D-glucosamine => UDP-N-acetylmuramate. UDP-N-acetylmuramate + NAD+ <=> UDP-N-acetyl-3-(1-carboxyvinyl)-D-glucosamine + NADH + H+ (R03191, EC 1.3.1.98). Catalysed by UDP-N-acetylmuramate dehydrogenase: murB (IJ09_02905).
* UDP-N-acetylmuramate => UDP-N-acetylmuramoyl-L-alanine. ATP + UDP-N-acetylmuramate + L-Alanine <=> ADP + Orthophosphate + UDP-N-acetylmuramoyl-L-alanine (R03193, EC 6.3.2.8). Catalysed by UDP-N-acetylmuramate--alanine ligase: IJ09_01960.
* UDP-N-acetylmuramoyl-L-alanine => UDP-N-acetylmuramoyl-L-alanyl-D-glutamate. ATP + UDP-N-acetylmuramoyl-L-alanine + D-Glutamate <=> ADP + Orthophosphate + UDP-N-acetylmuramoyl-L-alanyl-D-glutamate (R02783, EC 6.3.2.9). Catalysed by UDP-N-acetylmuramoylalanine--D-glutamate ligase: murD (IJ09_15030).
* UDP-N-acetylmuramoyl-L-alanyl-gamma-D-glutamyl-L-lysine + D-Alanyl-D-alanine => UDPMurNAc(oyl-L-Ala-D-gamma-Glu-L-Lys-D-Ala-D-Ala). ATP + UDP-N-acetylmuramoyl-L-alanyl-gamma-D-glutamyl-L-lysine + D-Alanyl-D-alanine <=> ADP + Orthophosphate + UDPMurNAc(oyl-L-Ala-D-gamma-Glu-L-Lys-D-Ala-D-Ala) (R04573, EC 6.3.2.10). Catalysed by UDP-N-acetylmuramoyl-tripeptide--D-alanyl-D-alanine ligase: IJ09_06050.
* UDPMurNAc(oyl-L-Ala-D-gamma-Glu-L-Lys-D-Ala-D-Ala) + di-trans,poly-cis-Undecaprenyl phosphate => MurAc(oyl-L-Ala-D-gamma-Glu-L-Lys-D-Ala-D-Ala)-diphospho-undecaprenol. UDPMurNAc(oyl-L-Ala-D-gamma-Glu-L-Lys-D-Ala-D-Ala) + di-trans,poly-cis-Undecaprenyl phosphate <=> UMP + MurAc(oyl-L-Ala-D-gamma-Glu-L-Lys-D-Ala-D-Ala)-diphospho-undecaprenol (R05629, EC 2.7.8.13). Catalysed by phospho-N-acetylmuramoyl-pentapeptide-transferase: IJ09_15025.
* MurAc(oyl-L-Ala-D-gamma-Glu-L-Lys-D-Ala-D-Ala)-diphospho-undecaprenol => Undecaprenyl-diphospho-N-acetylmuramoyl-(N-acetylglucosamine)-L-alanyl-gamma-D-glutamyl-L-lysyl-D-alanyl-D-alanine. MurAc(oyl-L-Ala-D-gamma-Glu-L-Lys-D-Ala-D-Ala)-diphospho-undecaprenol + UDP-N-acetyl-alpha-D-glucosamine <=> Undecaprenyl-diphospho-N-acetylmuramoyl-(N-acetylglucosamine)-L-alanyl-gamma-D-glutamyl-L-lysyl-D-alanyl-D-alanine + UDP (R05662, EC 2.4.1.227). Catalysed by UDP-N-acetylglucosamine--N-acetylmuramyl-(pentapeptide) pyrophosphoryl-undecaprenol N-acetylglucosamine transferase: IJ09_15035.
* UDP-N-acetylmuramoyl-L-alanyl-D-glutamate => UDP-N-acetylmuramoyl-L-alanyl-gamma-D-glutamyl-meso-2,6-diaminopimelate. ATP + UDP-N-acetylmuramoyl-L-alanyl-D-glutamate + meso-2,6-Diaminoheptanedioate <=> ADP + Orthophosphate + UDP-N-acetylmuramoyl-L-alanyl-gamma-D-glutamyl-meso-2,6-diaminopimelate (R02788, EC 6.3.2.13). Catalysed by UDP-N-acetylmuramoyl-L-alanyl-D-glutamate--2,6-diaminopimelate ligase: IJ09_15020.
* UDP-N-acetylmuramoyl-L-alanyl-gamma-D-glutamyl-meso-2,6-diaminopimelate + D-Alanyl-D-alanine => UDP-N-acetylmuramoyl-L-alanyl-D-glutamyl-6-carboxy-L-lysyl-D-alanyl-D-alanine. ATP + UDP-N-acetylmuramoyl-L-alanyl-gamma-D-glutamyl-meso-2,6-diaminopimelate + D-Alanyl-D-alanine <=> ADP + Orthophosphate + UDP-N-acetylmuramoyl-L-alanyl-D-glutamyl-6-carboxy-L-lysyl-D-alanyl-D-alanine (R04617, EC 6.3.2.10). Catalysed by UDP-N-acetylmuramoyl-tripeptide--D-alanyl-D-alanine ligase: IJ09_06050.
* UDP-N-acetylmuramoyl-L-alanyl-D-glutamyl-6-carboxy-L-lysyl-D-alanyl-D-alanine + di-trans,poly-cis-Undecaprenyl phosphate => Undecaprenyl-diphospho-N-acetylmuramoyl-L-alanyl-D-glutamyl-meso-2,6-diaminopimeloyl-D-alanyl-D-alanine. UDP-N-acetylmuramoyl-L-alanyl-D-glutamyl-6-carboxy-L-lysyl-D-alanyl-D-alanine + di-trans,poly-cis-Undecaprenyl phosphate <=> UMP + Undecaprenyl-diphospho-N-acetylmuramoyl-L-alanyl-D-glutamyl-meso-2,6-diaminopimeloyl-D-alanyl-D-alanine (R05630, EC 2.7.8.13). Catalysed by phospho-N-acetylmuramoyl-pentapeptide-transferase: IJ09_15025.
* Undecaprenyl-diphospho-N-acetylmuramoyl-L-alanyl-D-glutamyl-meso-2,6-diaminopimeloyl-D-alanyl-D-alanine => Undecaprenyl-diphospho-N-acetylmuramoyl-(N-acetylglucosamine)-L-alanyl-D-glutamyl-meso-2,6-diaminopimeloyl-D-alanyl-D-alanine. Undecaprenyl-diphospho-N-acetylmuramoyl-L-alanyl-D-glutamyl-meso-2,6-diaminopimeloyl-D-alanyl-D-alanine + UDP-N-acetyl-alpha-D-glucosamine <=> Undecaprenyl-diphospho-N-acetylmuramoyl-(N-acetylglucosamine)-L-alanyl-D-glutamyl-meso-2,6-diaminopimeloyl-D-alanyl-D-alanine + UDP (R05032, EC 2.4.1.227). Catalysed by UDP-N-acetylglucosamine--N-acetylmuramyl-(pentapeptide) pyrophosphoryl-undecaprenol N-acetylglucosamine transferase: IJ09_15035.
* UDP-N-acetyl-3-(1-carboxyvinyl)-D-glucosamine => UDP-N-acetylmuramate. UDP-N-acetylmuramate + NADP+ <=> UDP-N-acetyl-3-(1-carboxyvinyl)-D-glucosamine + NADPH + H+ (R03192, EC 1.3.1.98). Catalysed by UDP-N-acetylmuramate dehydrogenase: murB.
* D-Alanine <=> D-Alanyl-D-alanine. ATP + 2 D-Alanine <=> ADP + Orthophosphate + D-Alanyl-D-alanine (R01150, EC 6.3.2.4). Catalysed by D-alanine-D-alanine ligase: ddl (IJ09_06055).
* di-trans,poly-cis-Undecaprenol => di-trans,poly-cis-Undecaprenyl phosphate. ATP + di-trans,poly-cis-Undecaprenol <=> ADP + di-trans,poly-cis-Undecaprenyl phosphate (R05626, EC 2.7.1.66). Catalysed by undecaprenol kinase: IJ09_02685.
* trans,trans-Farnesyl diphosphate => di-trans,poly-cis-Undecaprenyl diphosphate. trans,trans-Farnesyl diphosphate + 8 Isopentenyl diphosphate <=> di-trans,poly-cis-Undecaprenyl diphosphate + 8 Diphosphate (R06447, EC 2.5.1.31). Catalysed by undecaprenyl diphosphate synthase: IJ09_03435.

[Other genes on the map]
* IJ09_00370: penicillin-binding protein [K05366; EC 2.4.99.28, 3.4.16.4]
* IJ09_13765: penicillin-binding protein [K12555; EC 2.4.99.28, 3.4.16.4]
* IJ09_04930: cell division protein FtsW [K03588; EC 2.4.99.28]
* IJ09_12670: cell cycle protein [K05837; EC 2.4.99.28]
* IJ09_12675: cell cycle protein [K05837; EC 2.4.99.28]
* IJ09_15015: penicillin-binding protein [K08724]
* IJ09_02815: penicillin-binding protein [K21465]
* IJ09_10935: D-alanyl-D-alanine carboxypeptidase [K07258; EC 3.4.16.4]
* IJ09_00555: D-alanyl-D-alanine carboxypeptidase [K07260; EC 3.4.17.14]
